Biotin metabolism in Citrobacter amalonaticus
Subsystem of KBase model GCF_001558935.1, a genome-scale metabolic model of Citrobacter amalonaticus. It holds 3 reactions and 3 genes.
The model file names no subsystems; reactions are grouped by the subsystem or pathway that their identifiers have in BiGG, VMH, KEGG or MetaCyc, so a group may be only a fragment of its pathway.

- S-Adenosyl-L-methionine + 8-Amino-7-oxononanoate ⇌ 7-8-Diaminononanoate + S-Adenosyl-4-methylthio-2-oxobutanoate in the cytosol. S-Adenosyl-L-methionine:8-amino-7-oxononanoate aminotransferase (EC 2.6.1.62), encoded by AL524_RS18900.
- ATP + CO2 + 7-8-Diaminononanoate → ADP + Phosphate + 3 H+ + Dethiobiotin in the cytosol. 7,8-Diaminononanoate:carbon-dioxide cyclo-ligase (EC 6.3.3.3), encoded by AL524_RS18880.
- NADPH + H+ + d-biotin d-sulfoxide ⇌ H2O + NADP + BIOT in the cytosol. Biotin sulfoxide reductase, encoded by AL524_RS02045.